A KEGG organism pathway
Organism: Bacillus amyloliquefaciens LFB112 (Prokaryotes > Bacteria > Bacilli > Bacillus)
The steps and any description are KEGG's general ones. This genome's genes are matched to them by orthology.

Interactions and regulation (reference wiring, genes placed by orthology)
- U722_06275 [penP] inhibits beta-Lactam antibiotics.
- beta-Lactam antibiotics inhibits U722_11190 [mrcA], U722_05245 [pbp2A] and U722_17205 [abcA].
- beta-Lactam antibiotics indirectly activates U722_05825 [oppA] group (U722_05825 [oppA], U722_05830 [oppB], U722_05835 [oppC], U722_05840 [oppD], U722_05845 [oppF]).
- U722_05825 [oppA] group indirectly activates U722_01105 [nagZ].
- U722_06050 [bla2] inhibits beta-Lactam antibiotics.

Genes
- U722_01105: hypothetical protein [K01207; EC 3.2.1.52]
- U722_05825: ABC transporter substrate-binding protein [K15580]
- U722_05830: peptide ABC transporter permease [K15581]
- U722_05835: diguanylate cyclase [K15582]
- U722_05840: peptide ABC transporter ATP-binding protein [K15583]
- U722_05845: peptide ABC transporter substrate-binding protein [K10823]
- U722_06275: beta-lactamase [K17836; EC 3.5.2.6]
- U722_17205: multidrug ABC transporter permease [K18104; EC 7.6.2.2]
- U722_11190: peptidase [K05366; EC 2.4.99.28, 3.4.16.4]
- U722_05245: penicillin-binding protein 1F [K12555; EC 2.4.99.28, 3.4.16.4]
- U722_06050: beta-lactamase [K17837; EC 3.5.2.6]

This pathway is beta-Lactam resistance - Bacillus amyloliquefaciens LFB112.
KEGG pathway bamf01501
Class: Human Diseases > Drug resistance: antimicrobial
